One subsystem of SRR9220547.asm1 (Gibbons-Lab/2021_microbiome_course_data), a genome-scale metabolic model of an organism or community that the file does not name: 4 reactions and 5 genes.
The model file names no subsystems; reactions are grouped by the subsystem or pathway that their identifiers have in BiGG, VMH, KEGG or MetaCyc, so a group may be only a fragment of its pathway.

- Formaldehyde + H2O + NAD+ -> Formate + 2 H+ + NADH in the cytosol. Aldehyde dehydrogenase  formaldehyde  NAD (EC 1.2.1.46), encoded by k141_779_20 or k141_801_18.
- 2 H+ [cytosol] + Menaquinol 8 [cytosol] + 0.5 O2 [cytosol] -> H2O [cytosol] + 2 H+ [extracellular space] + Menaquinone 8 [cytosol]. CYTBD2, encoded by k141_303_16.
- Carboxymycobactin T (R=8 carbon, final carbon is carboxyl group) [cytosol] + Iron (Fe3+) [extracellular space] -> Iron(III) chelated carboxymycobactin T (R=8 carbon, final carbon is carboxyl group) [cytosol]. CMCBTFL, encoded by k141_1321_28 and k141_1333_14.
- Iron(III) chelated carboxymycobactin T (R=8 carbon, final carbon is carboxyl group) -> Carboxymycobactin T (R=8 carbon, final carbon is carboxyl group) + Iron (Fe3+) + H+ in the cytosol. CMCBTFU, encoded by k141_1321_28 and k141_1333_14.

Subsystem: Redox Metabolism